P1_D11 (Mvgnu/glyclact): Carbohydrates and related molecules
Organism: an organism or community that the file does not name
14 reactions and 8 genes.
The model file names no subsystems; reactions are grouped by the subsystem or pathway that their identifiers have in BiGG, VMH, KEGG or MetaCyc, so a group may be only a fragment of its pathway.

1. Aldehyde dehydrogenase  propanal  NAD
   H2O + NAD+ + Propanal -> 2 H+ + NADH + Propionate (n-C3:0)  (cytosol)
   Genes: IFHBDIEI_03221

2. Aldehyde dehydrogenase  aminoacetaldehyde  NAD
   Aminoacetaldehyde C2H5NO + H2O + NAD+ -> Glycine + 2 H+ + NADH  (cytosol)
   Genes: IFHBDIEI_03221

3. Aldehyde dehydrogenase  methylmalonate semialdehyde  NAD
   H2O + S Methylmalonate semialdehyde + NAD+ -> 2 H+ + Methylmalonate + NADH  (cytosol)
   Genes: IFHBDIEI_03221

4. Aldehyde dehydrogenase  pentanal  NAD, EC 1.2.1.19, 1.2.1.24, 1.2.1.3
   H2O + NAD+ + Pentanal -> 2 H+ + NADH + Pentanoate  (cytosol)
   Genes: IFHBDIEI_03221

5. Beta glucosidase  cellobiose, EC 3.2.1.21, 3.2.1.74
   Cellobiose + H2O -> 2 D-Glucose  (extracellular space)
   Genes: IFHBDIEI_02943 or IFHBDIEI_03525

6. Beta glucosidase  methyl alpha D glucoside, EC 3.2.1.21
   H2O + Alpha Methyl D glucoside -> D-Glucose + Methanol  (extracellular space)
   Genes: IFHBDIEI_03525

7. Beta glucosidase, EC 3.2.1.21
   H2O + Beta Methylglucoside -> D-Glucose + Methanol  (extracellular space)
   Genes: IFHBDIEI_03525

8. FORAMD, EC 3.5.1.49
   Formamide + H2O -> Formate + Ammonium  (cytosol)
   Genes: IFHBDIEI_01234

9. Glucarate dehydratase, EC 4.2.1.40
   D-Glucarate -> 5 Dehydro 4 deoxy D glucarate + H2O  (cytosol)
   Genes: IFHBDIEI_00422

10. 5 dehydro 4 deoxyglucarate dehydratase
   5 Dehydro 4 deoxy D glucarate + H+ -> 2 5 Dioxopentanoate + CO2 + H2O  (cytosol)

11. Glyoxalate carboligase, EC 4.1.1.47
   2 Glyoxylate + H+ -> 2 Hydroxy 3 oxopropanoate + CO2  (cytosol)
   Genes: IFHBDIEI_03205

12. 2 hydroxy 3 oxopropionate reductase  NAD, EC 1.1.1.60
   (R)-Glycerate + NAD+ <-> 2 Hydroxy 3 oxopropanoate + H+ + NADH  (cytosol)

13. Inositol catabolic reactions  lumped
   2-Inosose + ATP -> ADP + Dihydroxyacetone phosphate + 2 H+ + Malonate semialdehyde  (cytosol)
   Genes: IFHBDIEI_00337 and IFHBDIEI_02251

14. Methyl cis aconitase
   2-Methylcitrate <-> Methylisocitrate  (cytosol)